LYSINE METABOLISM in an organism or community that the file does not name
Subsystem of reduced_model_S28 (LewisLabUCSD/iCHO3K), a genome-scale metabolic model of an organism or community that the file does not name. It holds 21 reactions and 49 genes.

1. Delta-1-Piperideine-6-carboxylate dehydrogenase
   h2o + NAD+ + 2,3,4,5-tetrahydropyridine-2-carboxylate <=> 2 H+ + NADH + l 2 aminoadipate 6 semialdehyde c6h11no3  (cytosol)
   Genes: Aldh7a1

2. AAPSAS
   H+ + h2o + 2,3,4,5-tetrahydropyridine-2-carboxylate <=> l 2 aminoadipate 6 semialdehyde c6h11no3  (cytosol)
   Genes: Aldh7a1

3. L-2-Aminoadipate-6-semialdehyde:NAD+ 6-oxidoreductase Lysine degradation EC:1.2.1.31
   h2o + NAD+ + l 2 aminoadipate 6 semialdehyde c6h11no3 <=> 2 H+ + NADH + l 2 aminoadipate c6h10no4  (cytosol)
   Genes: Aldh7a1

4. L-2-aminoadipate shuttle (cytosol/mitochondria)
   2-oxoglutarate [mitochondrion] + l 2 aminoadipate c6h10no4 [cytosol] <=> 2-oxoglutarate [cytosol] + l 2 aminoadipate c6h10no4 [mitochondrion]
   Genes: Slc25a21

5. 2-aminoadipate transaminase, EC 2.6.1.39
   2-oxoglutarate + l 2 aminoadipate c6h10no4 <=> l-glutamate(1-) + 2 oxoadipate c6h6o5  (mitochondrion)
   Genes: Aadat

6. 2-Oxoadipate:lipoamde 2-oxidoreductase(decarboxylating and acceptor-succinylating) (mitochondria), EC 1.2.1.52, 1.2.4.2, 1.8.1.4
   CoA + NAD+ + 2 oxoadipate c6h6o5 => NADH + co2 + glutaryl coenzyme a  (mitochondrion)
   Genes: (Ogdh and Dlst and Dld) or (Ogdhl and Dlst and Dld) or (Dhtkd1 and Dlst and Dld)

7. N6-(L-1,3-Dicarboxypropyl)-L-lysine:NAD+ oxidoreductase; N6-(L-1,3-Dicarboxypropyl)-L-lysine:NAD+ oxidoreductase (L-glutamate-forming) Lysine degradation EC:1.5.1.9
   h2o + NAD+ + l-saccharopinate(1-) <=> H+ + l-glutamate(1-) + NADH + l 2 aminoadipate 6 semialdehyde c6h11no3  (mitochondrion)
   Genes: Sccpdh or Aass

8. L-aminoadipate-semialdehyde dehydrogenase (NADH), mitochondrial, EC 1.2.1.31
   h2o + NAD+ + l 2 aminoadipate 6 semialdehyde c6h11no3 => 2 H+ + NADH + l 2 aminoadipate c6h10no4  (mitochondrion)
   Genes: Aldh7a1

9. 4-Trimethylammoniobutanoate,2-oxoglutarate:oxygen oxidoreductase (3-hydroxylating), EC 1.14.11.1
   o2 + 2-oxoglutarate + 4-trimethylammoniobutanoate => co2 + succinate + l-carnitine  (cytosol)
   Genes: Bbox1

10. Protein Lysine, 2-Oxoglutarate:Oxygen Oxidoreductase (5-Hydroxylating)
   H+ + o2 + 2-oxoglutarate + peptidyl-l-lysine => h2o + co2 + succinate + 5-Hydroxylysine  (cytosol)
   Genes: Plod1 or Plod3 or Plod2 or Cercam

11. hydroxylysine kinase, EC 2.7.1.81
   gtp c10h12n5o14p3 + 5-Hydroxylysine => gdp c10h12n5o11p2 + 5-phosphonooxy-l-lysine  (cytosol)
   Genes: Hykk

12. 5-phosphonooxy-L-lysine phosphate-lyase, EC 4, 4.2.3.134
   h2o + 5-phosphonooxy-l-lysine => ammonium + phosphate + l 2 aminoadipate 6 semialdehyde c6h11no3  (cytosol)
   Genes: Phykpl

13. trimethyllysine dioxygenase, EC 1.14.11.8
   o2 + 2-oxoglutarate + n6,n6,n6-trimethyl-l-lysine => co2 + succinate + 3-hydroxy-n6,n6,n6-trimethyl-l-lysine  (cytosol)
   Genes: Tmlhe

14. glycine hydroxymethyltransferase, EC 4.1.2.-
   H+ + 3-hydroxy-n6,n6,n6-trimethyl-l-lysine => glycine + 4-trimethylammoniobutanal  (cytosol)
   Genes: Shmt1

15. 4-trimethylaminobutyraldehyde dehydrogenase, EC 1.2.1.47
   h2o + NAD+ + 4-trimethylammoniobutanal => 2 H+ + NADH + 4-trimethylammoniobutanoate  (cytosol)
   Genes: Aldh9a1

16. HMR 6975
   s-adenosyl-l-methionine + peptidyl-l-lysine => s-adenosyl-l-homocysteine + protein n6-methyl-l-lysine  (cytosol)
   Genes: Kmt2e or Kmt2c or Setd1a or Suv39h1 or Dot1l or Kmt2b or Nsd2 or Kmt5b or Ash1l or Kmt2a or Kmt5c or Setdb2 or Setd1b or Setdb1 or Setd7 or Nsd3 or Suv39h2 or Nsd1 or Kmt2d or Ehmt1 or Setd2 or Kmt5a or Smyd3 or Ehmt2

17. S-Adenosyl-L-Methionine:Cytochrome-C-L-Lysine N6-Methyltransferase
   s-adenosyl-l-methionine + protein n6-methyl-l-lysine => s-adenosyl-l-homocysteine + protein n6,n6-dimethyl-l-lysine  (cytosol)
   Genes: Kmt2e or Kmt2c or Setd1a or Suv39h1 or Dot1l or Kmt2b or Nsd2 or Kmt5b or Ash1l or Kmt2a or Kmt5c or Setdb2 or Setd1b or Setdb1 or Setd7 or Nsd3 or Suv39h2 or Nsd1 or Kmt2d or Ehmt1 or Setd2 or Kmt5a or Smyd3 or Ehmt2

18. S-Adenosyl-L-Methionine:Cytochrome-C-L-Lysine N6-Methyltransferase
   s-adenosyl-l-methionine + protein n6,n6-dimethyl-l-lysine => s-adenosyl-l-homocysteine + protein n6,n6,n6-trimethyl-l-lysine  (cytosol)
   Genes: Kmt2e or Kmt2c or Setd1a or Suv39h1 or Dot1l or Kmt2b or Nsd2 or Kmt5b or Ash1l or Kmt2a or Kmt5c or Setdb2 or Setd1b or Setdb1 or Setd7 or Nsd3 or Suv39h2 or Nsd1 or Kmt2d or Ehmt1 or Setd2 or Kmt5a or Smyd3 or Ehmt2

19. Signal Peptidase I
   h2o + protein n6,n6,n6-trimethyl-l-lysine => H+ + n6,n6,n6-trimethyl-l-lysine  (cytosol)
   Genes: Spcs1 or Spcs2 or LOC100766720 or Sec11a or Sec11c

20. saccharopine dehydrogenase (NADP, L-lysine forming), mitochondrial, EC 1.5.1.8
   H+ + 2-oxoglutarate + NADPH + l-lysinium(1+) => h2o + NADP+ + l-saccharopinate(1-)  (mitochondrion)
   Genes: Aass

21. saccharopine dehydrogenase (NAD, L-glutamate forming), mitochondrial, EC 1.5.1.10, 1.5.1.9
   h2o + NADP+ + l-saccharopinate(1-) => H+ + l-glutamate(1-) + NADPH + l 2 aminoadipate 6 semialdehyde c6h11no3  (mitochondrion)
   Genes: Sccpdh or Aass

Genes: Aldh7a1, Slc25a21, Ogdh, Dlst, Dld, Ogdhl, Dhtkd1, Phykpl, Bbox1, Shmt1, Kmt2e, Kmt2c, Setd1a, Suv39h1, Dot1l, Kmt2b, Nsd2, Kmt5b, Ash1l, Kmt2a, Kmt5c, Setdb2, Setd1b, Setdb1, Setd7, Nsd3, Suv39h2, Nsd1, Kmt2d, Ehmt1, Setd2, Kmt5a, Smyd3, Ehmt2, Spcs1, Spcs2, LOC100766720, Sec11a, Sec11c, Plod1, Plod3, Plod2, Cercam, Hykk, Aadat, Sccpdh, Aass, Aldh9a1, Tmlhe